Nitrogen metabolism in Gardnerella vaginalis ATCC 14019
Subsystem of 525284.18 (emmamglass/bacterialvaginosis_interactions), a genome-scale metabolic model of Gardnerella vaginalis ATCC 14019. It holds 3 reactions and 5 genes.
The model file names no subsystems; reactions are grouped by the subsystem or pathway that their identifiers have in BiGG, VMH, KEGG or MetaCyc, so a group may be only a fragment of its pathway.
Identifiers like gvg:HMPREF0421_20758 are KEGG genes, often of other species, which seem to stand in for this genome's matching genes.

- Carbamate + ATP <=> ADP + Carbamoylphosphate in the cytosol. ATP:carbamate phosphotransferase (EC 2.7.2.2), encoded by gvg:HMPREF0421_20758 or haxi:HAALTHF_04080n or gvg:HMPREF0421_20757.
- N2 + 16 H2O + 16 ATP + 8 Reducedferredoxin <=> H2 + 16 ADP + 16 Phosphate + 2 NH3 + 6 H+ + 8 Oxidizedferredoxin in the cytosol. reduced ferredoxin:dinitrogen oxidoreductase (ATP-hydrolysing) (EC 1.18.6.1), encoded by cyp:PCC8801_1785.
- Nitrite + 3 NADH + 4 H+ => NH4OH + H2O + 3 NAD in the cytosol. ammonium-hydroxide:NADP+ oxidoreductase (EC 1.7.1.4), encoded by mah:MEALZ_2286.